Methionine Metabolism in Pediococcus acidilactici ZPA017
Subsystem of EMBL GEMs Pediococcus acidilactici ZPA017, a genome-scale metabolic model of Pediococcus acidilactici ZPA017. It holds 14 reactions and 7 genes.
The model file names no subsystems; reactions are grouped by the subsystem or pathway that their identifiers have in BiGG, VMH, KEGG or MetaCyc, so a group may be only a fragment of its pathway.

- S-Adenosyl-L-homocysteine + H2O <=> Adenosine + L-Homocysteine in the cytosol. Adenosylhomocysteinase (EC 3.3.1.1), no gene assigned.
- L-Homocysteine + L-Serine => L-Cystathionine + H2O in the cytosol. Cystathionine beta synthase (EC 4.2.1.22), no gene assigned.
- L-Cystathionine + H2O => L-Homocysteine + Ammonium + Pyruvate in the cytosol. Cystathionine b-lyase (EC 4.4.1.8), encoded by WP_070366439.1 or WP_070366650.1.
- 5-Methyltetrahydrofolate + L-Homocysteine => H+ + L-Methionine + 5,6,7,8-Tetrahydrofolate in the cytosol. Methionine synthase (EC 2.1.1.13), no gene assigned.
- ATP + H2O + L-Methionine => S-Adenosyl-L-methionine + Phosphate + Diphosphate in the cytosol. Methionine adenosyltransferase (EC 2.5.1.6), encoded by metK.
- S-Adenosyl-L-methionine + Cytosine <=> S-Adenosyl-L-homocysteine + H+ + 5-Methylcytosine in the cytosol. Cytosine 5 methyltransferase (EC 2.1.1.37), no gene assigned.
- S-Adenosyl-L-homocysteine + H2O => Adenine + S-Ribosyl-L-homocysteine in the cytosol. S-adenosylhomocysteine nucleosidase (EC 3.2.2.9), encoded by WP_070366223.1.
- S-Ribosyl-L-homocysteine => 4,5-dihydroxy-2,3-pentanedione + L-Homocysteine in the cytosol. S-ribosylhomocysteine cleavage enzyme (EC 4.4.1.21), encoded by I6H64_RS00040.
- 4,5-dihydroxy-2,3-pentanedione => H2O + 4-hydroxy-5-methyl-3(2H)-furanone in the cytosol. 4,5-dihydroxy-2,3-pentanedione cyclization (spontaneous), spontaneous (no gene).
- H2O + L-Methionine => 2-Oxobutanoate + Ammonium + Methanethiol in the cytosol. Methionine g lyase (EC 4.4.1.11), encoded by WP_024862416.1.
- Hydrogen peroxide + L-Methionine => H2O + L-Methionine Sulfoxide in the cytosol. Methionine oxidation (spontaneous), spontaneous (no gene).
- L-Methionine Sulfoxide + Reduced thioredoxin => H2O + L-Methionine + Oxidized thioredoxin in the cytosol. L-methionine-S-oxide reductase (EC 1.8.4.14), encoded by msrB.
- Hydrogen peroxide + L-Methionine => H2O + L-methionine-R-sulfoxide in the cytosol. Methionine oxidation 2 (spontaneous), spontaneous (no gene).
- L-methionine-R-sulfoxide + Reduced thioredoxin => H2O + L-Methionine + Oxidized thioredoxin in the cytosol. L-methionine-R-sulfoxide reductase (EC 1.8.4.14), encoded by msrB.